One subsystem of Pseudomonas_aeruginosa_M55212_SEED_model (liaochen1988/Source_code_for_Pseudomonas_Metabolomics_Paper), a genome-scale metabolic model of Pseudomonas aeruginosa: 3 reactions and 2 genes.
The model file names no subsystems; reactions are grouped by the subsystem or pathway that their identifiers have in BiGG, VMH, KEGG or MetaCyc, so a group may be only a fragment of its pathway.

- H2O + NAD + 1-Hydroxy-2-naphthaldehyde <-> NADH + 2 H+ + 1-Hydroxy-2-naphthoate in the cytosol_0. rxn03921 (EC 1.2.1.-), encoded by fig|287.6624.peg.2053.
- NADH + O2 + H+ + Terephthalate <-> NAD + Terephthalate-1,2-cis-dihydrodiol in the cytosol_0. benzene 1 4 dicarboxylate NADH oxygen oxidoreductase 1 2 hydroxylating (EC 1.14.12.15), encoded by fig|287.6624.peg.2642.
- H2O + NAD + o-Formylbenzoic acid <-> NADH + 2 H+ + Phthalate in the cytosol_0. 2 formylbenzoate NAD oxidoreductase (EC 1.2.1.78), encoded by fig|287.6624.peg.2053.

Subsystem: Polycyclic aromatic hydrocarbon degradation